# De Novo Triacylglycerol Biosynthesis TG(20:1(11Z)/24:1(15Z)/22:1(13Z)) (PW137941)

Organism: Mus musculus
Category: Metabolic
Propagated by homology from PW023664

## Description
A triglyceride (TG, triacylglycerol, TAG, or triacylglyceride) is an ester derived from glycerol and three fatty acids. Triglycerides are the main constituents of body fat in humans and other animals, as well as vegetable fat. They are also present in the blood to enable the bidirectional transference of adipose fat and blood glucose from the liver, and are a major component of human skin oils. (Wikipedia) De novo biosynthesis of triglycerides is also known as the phosphatidic acid pathway, and it is mainly associated with the liver and adipose tissue. All membrane-localized enzymes are coloured dark green in the image. First, dihydroxyacetone phosphate (or glycerone phosphate) from glycolysis is used by the cytosolic enzyme glycerol-3-phosphate dehydrogenase [NAD(+)] to synthesize sn-glycerol 3-phosphate. Second, the mitochondrial outer membrane enzyme glycerol-3-phosphate acyltransferase esterifies an acyl-group to the sn-1 position of sn-glycerol 3-phosphate to form 1-acyl-sn-glycerol 3-phosphate (lysophosphatidic acid or LPA). The next three steps are localized to the endoplasmic reticulum membrane. The enzyme 1-acyl-sn-glycerol-3-phosphate acyltransferase converts LPA into phosphatidic acid (1,2-diacyl-sn-glycerol 3-phosphate) by esterifying an acyl-group to the sn-2 position of the glycerol backbone. Next, magnesium-dependent phosphatidate phosphatase catalyzes the conversion of phosphatidic acid into diacylglycerol. Last, the enzyme diacylglycerol O-acyltransferase synthesizes triacylglycerol from diacylglycerol and a fatty acyl-CoA.

## Reactions among these elements
1. Dihydroxyacetone phosphate + NADH => Glycerol 3-phosphate + NAD; enzyme: Glycerol-3-phosphate dehydrogenase [NAD(+)], cytoplasmic (Gpd1)
2. Gondoyl-CoA + Glycerol 3-phosphate => Coenzyme A + LysoPA(20:1(11Z)/0:0); enzyme: Glycerol-3-phosphate acyltransferase (Gpam)
3. LysoPA(20:1(11Z)/0:0) + Nervonoyl-CoA => Coenzyme A + PA(20:1(11Z)/24:1(15Z)); enzyme: 1-Acyl-sn-glycerol-3-phosphate acyltransferase (Agpat2)
4. PA(20:1(11Z)/24:1(15Z)) + Water => DG(20:1(11Z)/24:1(15Z)/0:0) + Phosphate; enzyme: Phosphatidate phosphatase (Lpin1)
5. DG(20:1(11Z)/24:1(15Z)/0:0) + Erucoyl-CoA => TG(20:1(11Z)/24:1(15Z)/22:1(13Z)) + Coenzyme A; enzyme: Diacylglycerol O-acyltransferase

## Proteins
Glycerol-3-phosphate dehydrogenase [NAD(+)], cytoplasmic (Gpd1, P13707); Glycerol-3-phosphate dehydrogenase [NAD(+)], cytoplasmic (Gpd1, Q5DTS5); Glycerol-3-phosphate acyltransferase; 1-acyl-sn-glycerol-3-phosphate acyltransferase

## Genes in the diagram
Gpam, Agpat1, Lpin1, Dgat1

## Metabolites
Coenzyme A; DG(20:1(11Z)/24:1(15Z)/0:0); Dihydroxyacetone phosphate; Erucoyl-CoA; Glycerol 3-phosphate; Gondoyl-CoA; Hydrogen Ion; LysoPA(20:1(11Z)/0:0); NAD; NADH; Nervonoyl-CoA; PA(20:1(11Z)/24:1(15Z)); Phosphate; TG(20:1(11Z)/24:1(15Z)/22:1(13Z)); Water